Propanoate metabolism in Hallella bergensis DSM 17361
Subsystem of Prevotella_bergensis_DSM_17361_SEED_model (Waschina/gapseqEval), a genome-scale metabolic model of Hallella bergensis DSM 17361. It holds 5 reactions and 5 genes.
The model file names no subsystems; reactions are grouped by the subsystem or pathway that their identifiers have in BiGG, VMH, KEGG or MetaCyc, so a group may be only a fragment of its pathway.

1. S methylmalonyl CoA carboxy lyase propanoyl CoA forming, EC 4.1.1.41, 4.1.1.94, 7.2.4.3
   H+ + D-methylmalonyl-CoA → CO2 + Propionyl-CoA  (cytosol_0)
   Genes: fig|585502.3.peg.1030

2. propanoyl CoA phosphate propanoyltransferase, EC 2.3.1.-, 2.3.1.222, 2.3.1.8
   Phosphate + Propionyl-CoA ⇌ CoA + Propionyl phosphate  (cytosol_0)
   Genes: fig|585502.3.peg.2218

3. ATP propanoate phosphotransferase, EC 2.7.2.1, 2.7.2.15
   ATP + Propionate ⇌ ADP + Propionyl phosphate  (cytosol_0)
   Genes: fig|585502.3.peg.2219

4. 3 oxopropanoate NADP plus oxidoreductase CoA malonylating, EC 1.2.1.-, 1.2.1.18, 1.2.1.75
   NADP + CoA + 3-Oxopropanoate ⇌ NADPH + H+ + Malonyl-CoA  (cytosol_0)
   Genes: fig|585502.3.peg.824

5. (2S,3R)-3-Hydroxybutane-1,2,3-tricarboxylate hydro-lyase, EC 4.2.1.99
   Methylisocitrate ⇌ H2O + cis-2-Methylaconitate  (cytosol_0)
   Genes: fig|585502.3.peg.677

Genes: fig|585502.3.peg.1030, fig|585502.3.peg.824, fig|585502.3.peg.2218, fig|585502.3.peg.2219, fig|585502.3.peg.677